Pentose and glucuronate interconversions in Latilactobacillus sakei
Subsystem of Latilactobacillus_sakei_ELA214391_testmultiplegenomes (TheMEMOLab/SalmonMicrobialGenomeAtlas_SMGA), a genome-scale metabolic model of Latilactobacillus sakei. It holds 6 reactions and 6 genes.

- L-arabinitol + NADP+ ⇌ L-arabinose + H+ + NADPH in the cytosol. L-arabinitol:NADP oxidoreductase, encoded by Latilactobacillus_sakei_ELA214391__testmultiplegenomes.RAST.CDS.41 or Latilactobacillus_sakei_ELA214391__testmultiplegenomes.RAST.CDS.273.
- L-arabinose ⇌ L-Ribulose in the cytosol. L-arabinose isomerase (EC 5.3.1.4, 5.3.1.5), encoded by Latilactobacillus_sakei_ELA214391__testmultiplegenomes.RAST.CDS.1973.
- 2-Dehydro-3-deoxy-D-gluconate + ATP → 2-Dehydro-3-deoxy-D-gluconate 6-phosphate + ADP + H+ in the cytosol. 2-dehydro-3-deoxygluconokinase (EC 2.7.1.178, 2.7.1.45), encoded by Latilactobacillus_sakei_ELA214391__testmultiplegenomes.RAST.CDS.323.
- D-glucuronate ⇌ D-Fructuronate in the cytosol. glucuronate isomerase (D-glucuronate) (EC 5.3.1.12), encoded by Latilactobacillus_sakei_ELA214391__testmultiplegenomes.RAST.CDS.145.
- D-Galacturonate ⇌ D-Tagaturonate in the cytosol. glucuronate isomerase (D-galacturonate) (EC 5.3.1.12), encoded by Latilactobacillus_sakei_ELA214391__testmultiplegenomes.RAST.CDS.145.
- L-Ribulose 5-phosphate ⇌ D-xylulose 5-phosphate(2-) in the cytosol. L-ribulose-phosphate 4-epimerase (EC 5.1.3.4), encoded by Latilactobacillus_sakei_ELA214391__testmultiplegenomes.RAST.CDS.1974.

Genes: Latilactobacillus_sakei_ELA214391__testmultiplegenomes.RAST.CDS.41, Latilactobacillus_sakei_ELA214391__testmultiplegenomes.RAST.CDS.273, Latilactobacillus_sakei_ELA214391__testmultiplegenomes.RAST.CDS.1973, Latilactobacillus_sakei_ELA214391__testmultiplegenomes.RAST.CDS.323, Latilactobacillus_sakei_ELA214391__testmultiplegenomes.RAST.CDS.145, Latilactobacillus_sakei_ELA214391__testmultiplegenomes.RAST.CDS.1974